Oxidative Phosphorylation in Bacteroides thetaiotaomicron
Subsystem of M_Bacteroides_thetaiotaomicron_VPI_5482 (IdunBurgos/SteadierCom-Case-Studies), a genome-scale metabolic model of Bacteroides thetaiotaomicron. It holds 11 reactions and 8 genes.
The model file names no subsystems; reactions are grouped by the subsystem or pathway that their identifiers have in BiGG, VMH, KEGG or MetaCyc, so a group may be only a fragment of its pathway.

1. cytochrome oxidase bd (ubiquinol-8: 2 protons), periplasmatic
   2 H+ [cytoplasm] + 0.5 O2 [cytoplasm] + Ubiquinol-8 [cytoplasm] -> H2O [cytoplasm] + 2 H+ [periplasm] + Ubiquinone-8 [cytoplasm]

2. hydrogenase (ubiquinone-8: 2 protons), periplasmatic
   Hydrogen [cytoplasm] + 2 H+ [cytoplasm] + Ubiquinone-8 [cytoplasm] -> 2 H+ [periplasm] + Ubiquinol-8 [cytoplasm]

3. D-lactate dehydrogenase, EC 1.1.2.4
   D-lactate + Ubiquinone-8 -> Pyruvate + Ubiquinol-8  (cytoplasm)
   Genes: 6666666.58896.peg.1677

4. pyruvate oxidase, EC 1.2.2.2
   H2O + Pyruvate + Ubiquinone-8 -> Acetate + CO2 + Ubiquinol-8  (cytoplasm)
   Genes: 6666666.58896.peg.1944 or 6666666.58896.peg.1942

5. NADH dehydrogenase (ubiquinone-8 ), EC 1.6.5.3
   H+ + NADH + Ubiquinone-8 -> NAD+ + Ubiquinol-8  (cytoplasm)
   Genes: 6666666.58896.peg.1638 or 6666666.58896.peg.2604

6. NADH dehydrogenase (demethylmenaquinone-8 & 0 protons), EC 1.6.5.3
   2-Demethylmenaquinone 8 + H+ + NADH -> 2-Demethylmenaquinol 8 + NAD+  (cytoplasm)
   Genes: 6666666.58896.peg.1638 or 6666666.58896.peg.2604

7. succinate dehyrdogenase, EC 1.3.99.1
   FADH2 + Ubiquinone-8 <-> FAD + Ubiquinol-8  (cytoplasm)
   Genes: 6666666.58896.peg.3265 and 6666666.58896.peg.3264

8. cytochrome oxidase bd (menaquinol-8: 2 protons), periplasmatic
   2 H+ [cytoplasm] + Menaquinol 8 [cytoplasm] + 0.5 O2 [cytoplasm] -> H2O [cytoplasm] + 2 H+ [periplasm] + Menaquinone 8 [cytoplasm]

9. NADH dehydrogenase (menaquinone-8 & 0 protons), EC 1.6.5.3
   H+ + Menaquinone 8 + NADH -> Menaquinol 8 + NAD+  (cytoplasm)
   Genes: 6666666.58896.peg.1638 or 6666666.58896.peg.2604

10. fumarate reductase, EC 1.3.99.1
   Fumarate + Ubiquinol-8 -> Ubiquinone-8 + Succinate  (cytoplasm)

11. succinate dehydrogenase (irreversible), EC 1.3.5.2
   Ubiquinone-8 + Succinate -> Fumarate + Ubiquinol-8  (cytoplasm)
   Genes: 226186.12.3111_25_32.peg

Genes: 6666666.58896.peg.1677, 6666666.58896.peg.1638, 6666666.58896.peg.2604, 6666666.58896.peg.1944, 6666666.58896.peg.1942, 6666666.58896.peg.3265, 6666666.58896.peg.3264, 226186.12.3111_25_32.peg